Reactions with no subsystem in an organism or community that the file does not name (part 2 of 2)
Subsystem of bin18_SPAdes_re-assembly_contigs.fa_assembly.RAST.mdl (vicru93/Community-scale-metabolic-modelling-in-AD), a genome-scale metabolic model of an organism or community that the file does not name. It holds 94 reactions and 204 genes.

39. 14-methyl-3-hydroxy-hexa-decanoyl-ACP hydro-lyase (rxn05381_c0), EC 4.2.1.0
   14-methyl-3-hydroxy-hexa-decanoyl-ACP <=> H2O + 14-methyl-trans-hexa-dec-2-enoyl-ACP  (cytosol)
   Genes: bin18_SPAdes_re-assembly_contigs.fa_assembly.RAST.CDS.1520_mRNA and bin18_SPAdes_re-assembly_contigs.fa_assembly.RAST.CDS.1520

40. aminopeptidase (rxn12643_c0), EC 3.4.13.18
   H2O + Ala-Leu => L-Alanine + L-Leucine  (cytosol)
   Genes: (bin18_SPAdes_re-assembly_contigs.fa_assembly.RAST.CDS.1918_mRNA and bin18_SPAdes_re-assembly_contigs.fa_assembly.RAST.CDS.1918) or (bin18_SPAdes_re-assembly_contigs.fa_assembly.RAST.CDS.244_mRNA and bin18_SPAdes_re-assembly_contigs.fa_assembly.RAST.CDS.244)

41. CTP:pyruvate 2-O-phosphotransferase (rxn00411_c0), EC 2.7.1.40
   Pyruvate + CTP => Phosphoenolpyruvate + H+ + CDP  (cytosol)
   Genes: bin18_SPAdes_re-assembly_contigs.fa_assembly.RAST.CDS.1253 and bin18_SPAdes_re-assembly_contigs.fa_assembly.RAST.CDS.1253_mRNA

42. 15-methyl-3-hydroxy-hexa-decanoyl-ACP hydro-lyase (rxn05406_c0), EC 4.2.1.0
   15-methyl-3-hydroxy-hexa-decanoyl-ACP <=> H2O + 15-methyl-trans-hexa-dec-2-enoyl-ACP  (cytosol)
   Genes: bin18_SPAdes_re-assembly_contigs.fa_assembly.RAST.CDS.1520_mRNA and bin18_SPAdes_re-assembly_contigs.fa_assembly.RAST.CDS.1520

43. FACOAL170(anteiso) (rxn05251_c0), EC 6.2.1.3
   ATP + CoA + fa12 => PPi + AMP + fa12coa  (cytosol)
   Genes: bin18_SPAdes_re-assembly_contigs.fa_assembly.RAST.CDS.1740 and bin18_SPAdes_re-assembly_contigs.fa_assembly.RAST.CDS.1544 and bin18_SPAdes_re-assembly_contigs.fa_assembly.RAST.CDS.1544_mRNA and bin18_SPAdes_re-assembly_contigs.fa_assembly.RAST.CDS.1740_mRNA

44. anteisoheptadecanoyl-1-acylglycerol-3-phosphate O-acyltransferase (rxn10215_c0), EC 2.3.1.51
   fa12coa + 1-anteisoheptadecanoyl-sn-glycerol 3-phosphate => CoA + H+ + 1,2-dianteisoheptadecanoyl-sn-glycerol 3-phosphate  (cytosol)
   Genes: bin18_SPAdes_re-assembly_contigs.fa_assembly.RAST.CDS.2252

45. anteisoheptadecanoyl-phosphatidate cytidylyltransferase (rxn10221_c0), EC 2.7.7.41
   CTP + 1,2-dianteisoheptadecanoyl-sn-glycerol 3-phosphate => PPi + H+ + CDP-1,2-dianteisoheptadecanoylglycerol  (cytosol)
   Genes: bin18_SPAdes_re-assembly_contigs.fa_assembly.RAST.CDS.1373_mRNA and bin18_SPAdes_re-assembly_contigs.fa_assembly.RAST.CDS.1373

46. anteisoheptadecanoyl-CDPdiacylglycerol:sn-glycerol-3-phosphate 3-phosphatidyltransferase (rxn10260_c0), EC 2.7.8.5
   Glycerol-3-phosphate + CDP-1,2-dianteisoheptadecanoylglycerol <=> CMP + Dianteisoheptadecanoylphosphatidylglycerophosphate  (cytosol)
   Genes: bin18_SPAdes_re-assembly_contigs.fa_assembly.RAST.CDS.1002 and bin18_SPAdes_re-assembly_contigs.fa_assembly.RAST.CDS.1002_mRNA

47. anteisopentadecanoyl-phosphatidylserine decarboxylase (rxn10236_c0), EC 4.1.1.65
   2 H+ + Dianteisopentadecanoylphosphatidylserine => CO2 + Dianteisopentadecanoylphosphatidylethanolamine  (cytosol)
   Genes: bin18_SPAdes_re-assembly_contigs.fa_assembly.RAST.CDS.2 and bin18_SPAdes_re-assembly_contigs.fa_assembly.RAST.CDS.2_mRNA and bin18_SPAdes_re-assembly_contigs.fa_assembly.RAST.CDS.1_mRNA and bin18_SPAdes_re-assembly_contigs.fa_assembly.RAST.CDS.1

48. dTDP-6-deoxy-L-mannose:NADP+ 4-oxidoreductase (rxn03269_c0), EC 1.1.1.133
   NADP + GDP-L-rhamnose <=> NADPH + H+ + GDP-4-oxo-L-rhamnose  (cytosol)
   Genes: bin18_SPAdes_re-assembly_contigs.fa_assembly.RAST.CDS.1488 and bin18_SPAdes_re-assembly_contigs.fa_assembly.RAST.CDS.1488_mRNA

49. acyl-CoA dehydrogenase (decanoyl-CoA) (rxn10012_c0)
   NADH + H+ + (2E)-Decenoyl-CoA => NAD + Decanoyl-CoA  (cytosol)
   Genes: bin18_SPAdes_re-assembly_contigs.fa_assembly.RAST.CDS.1555_mRNA and bin18_SPAdes_re-assembly_contigs.fa_assembly.RAST.CDS.1555

50. isopentadecanoyl-phosphatidylserine decarboxylase (rxn10235_c0), EC 4.1.1.65
   2 H+ + Diisopentadecanoylphosphatidylserine => CO2 + Diisopentadecanoylphosphatidylethanolamine  (cytosol)
   Genes: bin18_SPAdes_re-assembly_contigs.fa_assembly.RAST.CDS.2 and bin18_SPAdes_re-assembly_contigs.fa_assembly.RAST.CDS.2_mRNA and bin18_SPAdes_re-assembly_contigs.fa_assembly.RAST.CDS.1_mRNA and bin18_SPAdes_re-assembly_contigs.fa_assembly.RAST.CDS.1

51. 10-methyl-3-hydroxy-dodecanoyl-ACP hydro-lyase (rxn05373_c0), EC 4.2.1.0
   10-methyl-3-hydroxy-dodecanoyl-ACP <=> H2O + 10-methyl-trans-dodec-2-enoyl-ACP  (cytosol)
   Genes: bin18_SPAdes_re-assembly_contigs.fa_assembly.RAST.CDS.1520_mRNA and bin18_SPAdes_re-assembly_contigs.fa_assembly.RAST.CDS.1520

52. 3-Oxooctodecanoyl-ACP:malonyl-[acyl-carrier-protein] C-acyltransferase (decarboxylating) (rxn05460_c0), EC 2.3.1.0
   hexadecanoyl-acp + Malonyl-acyl-carrierprotein- => CO2 + ACP + 3-Oxooctodecanoyl-ACP  (cytosol)
   Genes: bin18_SPAdes_re-assembly_contigs.fa_assembly.RAST.CDS.12 and bin18_SPAdes_re-assembly_contigs.fa_assembly.RAST.CDS.12_mRNA

53. 3-Hydroxyoctodecanoyl-ACP:NADP+ oxidoreductase (rxn05461_c0), EC 1.1.1.0
   NADPH + H+ + 3-Oxooctodecanoyl-ACP <=> NADP + 3-Hydroxyoctodecanoyl-ACP  (cytosol)
   Genes: bin18_SPAdes_re-assembly_contigs.fa_assembly.RAST.CDS.10

54. trans-Octodec-2-enoyl-ACP hydro-lyase (rxn05462_c0), EC 4.2.1.0
   3-Hydroxyoctodecanoyl-ACP <=> H2O + trans-Octodec-2-enoyl-ACP  (cytosol)
   Genes: bin18_SPAdes_re-assembly_contigs.fa_assembly.RAST.CDS.1520_mRNA and bin18_SPAdes_re-assembly_contigs.fa_assembly.RAST.CDS.1520

55. DNA synthesis (rxn05294_c0)
   0.516638 dATP + 0.516638 dGTP + 0.516638 dCTP + 0.516638 TTP => DNA + 2.06655 PPi  (cytosol)
   Genes: bin18_SPAdes_re-assembly_contigs.fa_assembly.RAST.CDS.1813 and bin18_SPAdes_re-assembly_contigs.fa_assembly.RAST.CDS.1813_mRNA and bin18_SPAdes_re-assembly_contigs.fa_assembly.RAST.CDS.1568_mRNA and bin18_SPAdes_re-assembly_contigs.fa_assembly.RAST.CDS.994 and bin18_SPAdes_re-assembly_contigs.fa_assembly.RAST.CDS.994_mRNA and bin18_SPAdes_re-assembly_contigs.fa_assembly.RAST.CDS.1568 and bin18_SPAdes_re-assembly_contigs.fa_assembly.RAST.CDS.2064_mRNA and bin18_SPAdes_re-assembly_contigs.fa_assembly.RAST.CDS.119_mRNA and bin18_SPAdes_re-assembly_contigs.fa_assembly.RAST.CDS.1180_mRNA and bin18_SPAdes_re-assembly_contigs.fa_assembly.RAST.CDS.736 and bin18_SPAdes_re-assembly_contigs.fa_assembly.RAST.CDS.736_mRNA and bin18_SPAdes_re-assembly_contigs.fa_assembly.RAST.CDS.253_mRNA and bin18_SPAdes_re-assembly_contigs.fa_assembly.RAST.CDS.1708 and bin18_SPAdes_re-assembly_contigs.fa_assembly.RAST.CDS.253 and bin18_SPAdes_re-assembly_contigs.fa_assembly.RAST.CDS.1180 and bin18_SPAdes_re-assembly_contigs.fa_assembly.RAST.CDS.1661 and bin18_SPAdes_re-assembly_contigs.fa_assembly.RAST.CDS.995_mRNA and bin18_SPAdes_re-assembly_contigs.fa_assembly.RAST.CDS.2064 and bin18_SPAdes_re-assembly_contigs.fa_assembly.RAST.CDS.747 and bin18_SPAdes_re-assembly_contigs.fa_assembly.RAST.CDS.747_mRNA and bin18_SPAdes_re-assembly_contigs.fa_assembly.RAST.CDS.119 and bin18_SPAdes_re-assembly_contigs.fa_assembly.RAST.CDS.1567_mRNA and bin18_SPAdes_re-assembly_contigs.fa_assembly.RAST.CDS.544 and bin18_SPAdes_re-assembly_contigs.fa_assembly.RAST.CDS.1708_mRNA and bin18_SPAdes_re-assembly_contigs.fa_assembly.RAST.CDS.544_mRNA and bin18_SPAdes_re-assembly_contigs.fa_assembly.RAST.CDS.995 and bin18_SPAdes_re-assembly_contigs.fa_assembly.RAST.CDS.1661_mRNA and bin18_SPAdes_re-assembly_contigs.fa_assembly.RAST.CDS.1567

56. isotetradecanoyl-phosphatidylserine decarboxylase (rxn10234_c0), EC 4.1.1.65
   2 H+ + Diisotetradecanoylphosphatidylserine => CO2 + Diisotetradecanoylphosphatidylethanolamine  (cytosol)
   Genes: bin18_SPAdes_re-assembly_contigs.fa_assembly.RAST.CDS.2 and bin18_SPAdes_re-assembly_contigs.fa_assembly.RAST.CDS.2_mRNA and bin18_SPAdes_re-assembly_contigs.fa_assembly.RAST.CDS.1_mRNA and bin18_SPAdes_re-assembly_contigs.fa_assembly.RAST.CDS.1

57. FACOAL140(ISO) (rxn05247_c0), EC 6.2.1.3
   ATP + CoA + fa1 => PPi + AMP + fa1coa  (cytosol)
   Genes: bin18_SPAdes_re-assembly_contigs.fa_assembly.RAST.CDS.1740 and bin18_SPAdes_re-assembly_contigs.fa_assembly.RAST.CDS.1544 and bin18_SPAdes_re-assembly_contigs.fa_assembly.RAST.CDS.1544_mRNA and bin18_SPAdes_re-assembly_contigs.fa_assembly.RAST.CDS.1740_mRNA

58. isotetradecanoyl-1-acylglycerol-3-phosphate O-acyltransferase (rxn10216_c0), EC 2.3.1.51
   fa1coa + 1-isotetradecanoyl-sn-glycerol 3-phosphate => CoA + H+ + 1,2-diisotetradecanoyl-sn-glycerol 3-phosphate  (cytosol)
   Genes: bin18_SPAdes_re-assembly_contigs.fa_assembly.RAST.CDS.2252

59. isotetradecanoyl-phosphatidate cytidylyltransferase (rxn10222_c0), EC 2.7.7.41
   CTP + 1,2-diisotetradecanoyl-sn-glycerol 3-phosphate => PPi + H+ + CDP-1,2-diisotetradecanoylglycerol  (cytosol)
   Genes: bin18_SPAdes_re-assembly_contigs.fa_assembly.RAST.CDS.1373_mRNA and bin18_SPAdes_re-assembly_contigs.fa_assembly.RAST.CDS.1373

60. isotetradecanoyl-CDPdiacylglycerol:sn-glycerol-3-phosphate 3-phosphatidyltransferase (rxn10261_c0), EC 2.7.8.5
   Glycerol-3-phosphate + CDP-1,2-diisotetradecanoylglycerol <=> CMP + Diisotetradecanoylphosphatidylglycerophosphate  (cytosol)
   Genes: bin18_SPAdes_re-assembly_contigs.fa_assembly.RAST.CDS.1002 and bin18_SPAdes_re-assembly_contigs.fa_assembly.RAST.CDS.1002_mRNA

61. malonate carboxy-lyase (biotin-independent/biotin-dependent) (rxn12206_c0), EC 4.1.1.89, 4.1.1.88
   H+ + Malonate => CO2 + Acetate  (cytosol)
   Genes: bin18_SPAdes_re-assembly_contigs.fa_assembly.RAST.CDS.1308_mRNA and bin18_SPAdes_re-assembly_contigs.fa_assembly.RAST.CDS.1308

62. peptide-methionine:thioredoxin-disulfide S-oxidoreductase (rxn07438_c0), EC 1.8.4.12
   H2O + trdox + Peptide-L-methionine <=> trdrd + Peptide-L-methionine (R)-S-oxide  (cytosol)
   Genes: bin18_SPAdes_re-assembly_contigs.fa_assembly.RAST.CDS.1212_mRNA and bin18_SPAdes_re-assembly_contigs.fa_assembly.RAST.CDS.1212

63. FACOAL170(ISO) (rxn05252_c0), EC 6.2.1.3
   ATP + CoA + fa11 => PPi + AMP + fa11coa  (cytosol)
   Genes: bin18_SPAdes_re-assembly_contigs.fa_assembly.RAST.CDS.1740 and bin18_SPAdes_re-assembly_contigs.fa_assembly.RAST.CDS.1544 and bin18_SPAdes_re-assembly_contigs.fa_assembly.RAST.CDS.1544_mRNA and bin18_SPAdes_re-assembly_contigs.fa_assembly.RAST.CDS.1740_mRNA

64. isoheptadecanoyl-1-acylglycerol-3-phosphate O-acyltransferase (rxn10214_c0), EC 2.3.1.51
   fa11coa + 1-isoheptadecanoyl-sn-glycerol 3-phosphate => CoA + H+ + 1,2-diisoheptadecanoyl-sn-glycerol 3-phosphate  (cytosol)
   Genes: bin18_SPAdes_re-assembly_contigs.fa_assembly.RAST.CDS.2252

65. isoheptadecanoyl-phosphatidate cytidylyltransferase (rxn10220_c0), EC 2.7.7.41
   CTP + 1,2-diisoheptadecanoyl-sn-glycerol 3-phosphate => PPi + H+ + CDP-1,2-diisoheptadecanoylglycerol  (cytosol)
   Genes: bin18_SPAdes_re-assembly_contigs.fa_assembly.RAST.CDS.1373_mRNA and bin18_SPAdes_re-assembly_contigs.fa_assembly.RAST.CDS.1373

66. isoheptadecanoyl-CDPdiacylglycerol:sn-glycerol-3-phosphate 3-phosphatidyltransferase (rxn10259_c0), EC 2.7.8.5
   Glycerol-3-phosphate + CDP-1,2-diisoheptadecanoylglycerol <=> CMP + Diisoheptadecanoylphosphatidylglycerophosphate  (cytosol)
   Genes: bin18_SPAdes_re-assembly_contigs.fa_assembly.RAST.CDS.1002 and bin18_SPAdes_re-assembly_contigs.fa_assembly.RAST.CDS.1002_mRNA

67. anteisoheptadecanoyl-phosphatidylserine decarboxylase (rxn10233_c0), EC 4.1.1.65
   2 H+ + Dianteisoheptadecanoylphosphatidylserine => CO2 + Dianteisoheptadecanoylphosphatidylethanolamine  (cytosol)
   Genes: bin18_SPAdes_re-assembly_contigs.fa_assembly.RAST.CDS.2 and bin18_SPAdes_re-assembly_contigs.fa_assembly.RAST.CDS.2_mRNA and bin18_SPAdes_re-assembly_contigs.fa_assembly.RAST.CDS.1_mRNA and bin18_SPAdes_re-assembly_contigs.fa_assembly.RAST.CDS.1

68. 4-methyl-3-hydroxy-hexanoyl-ACP hydro-lyase (rxn05361_c0), EC 4.2.1.0
   4-methyl-3-hydroxy-hexanoyl-ACP <=> H2O + 4-methyl-trans-hex-2-enoyl-ACP  (cytosol)
   Genes: bin18_SPAdes_re-assembly_contigs.fa_assembly.RAST.CDS.1520_mRNA and bin18_SPAdes_re-assembly_contigs.fa_assembly.RAST.CDS.1520

69. FACOAL150(ISO) (rxn05249_c0), EC 6.2.1.3
   ATP + CoA + fa3 => PPi + AMP + fa3coa  (cytosol)
   Genes: bin18_SPAdes_re-assembly_contigs.fa_assembly.RAST.CDS.1740 and bin18_SPAdes_re-assembly_contigs.fa_assembly.RAST.CDS.1544 and bin18_SPAdes_re-assembly_contigs.fa_assembly.RAST.CDS.1544_mRNA and bin18_SPAdes_re-assembly_contigs.fa_assembly.RAST.CDS.1740_mRNA

70. isopentadecanoyl-1-acylglycerol-3-phosphate O-acyltransferase (rxn10217_c0), EC 2.3.1.51
   fa3coa + 1-isopentadecanoyl-sn-glycerol 3-phosphate => CoA + H+ + 1,2-diisopentadecanoyl-sn-glycerol 3-phosphate  (cytosol)
   Genes: bin18_SPAdes_re-assembly_contigs.fa_assembly.RAST.CDS.2252

71. isopentadecanoyl-phosphatidate cytidylyltransferase (rxn10223_c0), EC 2.7.7.41
   CTP + 1,2-diisopentadecanoyl-sn-glycerol 3-phosphate => PPi + H+ + CDP-1,2-diisopentadecanoylglycerol  (cytosol)
   Genes: bin18_SPAdes_re-assembly_contigs.fa_assembly.RAST.CDS.1373_mRNA and bin18_SPAdes_re-assembly_contigs.fa_assembly.RAST.CDS.1373

72. isopentadecanoyl-CDPdiacylglycerol:sn-glycerol-3-phosphate 3-phosphatidyltransferase (rxn10262_c0), EC 2.7.8.5
   Glycerol-3-phosphate + CDP-1,2-diisopentadecanoylglycerol <=> CMP + Diisopentadecanoylphosphatidylglycerophosphate  (cytosol)
   Genes: bin18_SPAdes_re-assembly_contigs.fa_assembly.RAST.CDS.1002 and bin18_SPAdes_re-assembly_contigs.fa_assembly.RAST.CDS.1002_mRNA

73. 1,4-alpha-glucan-branching enzyme (rxn05740_c0)
   Phosphate + Glycogen <=> Glucose-1-phosphate + glycogen(n-1)  (cytosol)
   Genes: bin18_SPAdes_re-assembly_contigs.fa_assembly.RAST.CDS.1130_mRNA and bin18_SPAdes_re-assembly_contigs.fa_assembly.RAST.CDS.1130

74. mRNA synthesis (rxn05295_c0)
   0.524496 ATP + 0.644609 GTP + 0.400378 CTP + 0.432409 UTP => mRNA + 2.00189 PPi  (cytosol)
   Genes: bin18_SPAdes_re-assembly_contigs.fa_assembly.RAST.CDS.1823_mRNA and bin18_SPAdes_re-assembly_contigs.fa_assembly.RAST.CDS.2139 and bin18_SPAdes_re-assembly_contigs.fa_assembly.RAST.CDS.630 and bin18_SPAdes_re-assembly_contigs.fa_assembly.RAST.CDS.2139_mRNA and bin18_SPAdes_re-assembly_contigs.fa_assembly.RAST.CDS.242 and bin18_SPAdes_re-assembly_contigs.fa_assembly.RAST.CDS.630_mRNA and bin18_SPAdes_re-assembly_contigs.fa_assembly.RAST.CDS.629_mRNA and bin18_SPAdes_re-assembly_contigs.fa_assembly.RAST.CDS.1828_mRNA and bin18_SPAdes_re-assembly_contigs.fa_assembly.RAST.CDS.1828 and bin18_SPAdes_re-assembly_contigs.fa_assembly.RAST.CDS.629 and bin18_SPAdes_re-assembly_contigs.fa_assembly.RAST.CDS.1823 and bin18_SPAdes_re-assembly_contigs.fa_assembly.RAST.CDS.242_mRNA

75. acyl-CoA dehydrogenase (dodecanoyl-CoA) (rxn10013_c0)
   NADH + H+ + (2E)-Dodecenoyl-CoA => NAD + Lauroyl-CoA  (cytosol)
   Genes: bin18_SPAdes_re-assembly_contigs.fa_assembly.RAST.CDS.1555_mRNA and bin18_SPAdes_re-assembly_contigs.fa_assembly.RAST.CDS.1555

76. isoheptadecanoyl-phosphatidylserine decarboxylase (rxn10232_c0), EC 4.1.1.65
   2 H+ + Diisoheptadecanoylphosphatidylserine => CO2 + Diisoheptadecanoylphosphatidylethanolamine  (cytosol)
   Genes: bin18_SPAdes_re-assembly_contigs.fa_assembly.RAST.CDS.2 and bin18_SPAdes_re-assembly_contigs.fa_assembly.RAST.CDS.2_mRNA and bin18_SPAdes_re-assembly_contigs.fa_assembly.RAST.CDS.1_mRNA and bin18_SPAdes_re-assembly_contigs.fa_assembly.RAST.CDS.1

77. protein-dithiol:NADP+ oxidoreductase (rxn06526_c0), EC 1.8.1.8
   NADP + Protein dithiol <=> NADPH + H+ + Protein disulfide  (cytosol)
   Genes: bin18_SPAdes_re-assembly_contigs.fa_assembly.RAST.CDS.934 and bin18_SPAdes_re-assembly_contigs.fa_assembly.RAST.CDS.934_mRNA

78. palmitoyl-1-acylglycerol-3-phosphate O-acyltransferase (rxn10211_c0), EC 2.3.1.51
   Palmitoyl-CoA + 1-hexadecanoyl-sn-glycerol 3-phosphate => CoA + 1,2-dihexadecanoyl-sn-glycerol 3-phosphate  (cytosol)
   Genes: bin18_SPAdes_re-assembly_contigs.fa_assembly.RAST.CDS.2252

79. 4-(phosphonooxy)threonine:NAD oxidoreductase (rxn11663_c0), EC 1.1.1.262
   NAD + 4-(Phosphonooxy)-threonine => NADH + CO2 + 3-Amino-2-oxopropyl phosphate  (cytosol)
   Genes: bin18_SPAdes_re-assembly_contigs.fa_assembly.RAST.CDS.863 and bin18_SPAdes_re-assembly_contigs.fa_assembly.RAST.CDS.863_mRNA

80. hydrogen:ferredoxin oxidoreductase (rxn05759_c0), EC 1.12.99.-, 1.12.7.2
   2 H+ + 2 Reducedferredoxin <=> 2 Oxidizedferredoxin + H2  (cytosol)
   Genes: (bin18_SPAdes_re-assembly_contigs.fa_assembly.RAST.CDS.230 and bin18_SPAdes_re-assembly_contigs.fa_assembly.RAST.CDS.230_mRNA) or (bin18_SPAdes_re-assembly_contigs.fa_assembly.RAST.CDS.1630 and bin18_SPAdes_re-assembly_contigs.fa_assembly.RAST.CDS.1630_mRNA)

81. sul00002_c (sul00002_c0)
   6 H+ [cytosol] + Reducedferredoxin [cytosol] + 2 APS [cytosol] + 2 Cytochrome c2+ [cytosol] <=> 2 Sulfite [cytosol] + Oxidizedferredoxin [cytosol] + 2 H+ [extracellular space] + 2 AMP [cytosol] + 2 Cytochrome c3+ [cytosol]
   Genes: bin18_SPAdes_re-assembly_contigs.fa_assembly.RAST.CDS.1184_mRNA and bin18_SPAdes_re-assembly_contigs.fa_assembly.RAST.CDS.1184

82. trans,trans,cis-geranylgeranyl-diphosphate:isopentenyl-diphosphategeranylgeranylcistransferase (rxn14061_c0), EC 2.5.1.-, 2.5.1.31
   Isopentenyldiphosphate + trans,trans,cis-Geranylgeranyl diphosphate => PPi + H+ + ditrans,dicis-Pentaprenyl diphosphate  (cytosol)
   Genes: bin18_SPAdes_re-assembly_contigs.fa_assembly.RAST.CDS.1374 and bin18_SPAdes_re-assembly_contigs.fa_assembly.RAST.CDS.1374_mRNA

83. ditrans,dicis-pentaprenyl-diphosphate:isopentenyl-diphosphatepentaprenylcistransferase (rxn14333_c0), EC 2.5.1.-, 2.5.1.31
   Isopentenyldiphosphate + ditrans,dicis-Pentaprenyl diphosphate => PPi + H+ + ditrans,tricis-Hexaprenyl diphosphate  (cytosol)
   Genes: bin18_SPAdes_re-assembly_contigs.fa_assembly.RAST.CDS.1374 and bin18_SPAdes_re-assembly_contigs.fa_assembly.RAST.CDS.1374_mRNA

84. ditrans,tricis-hexaprenyl-diphosphate:isopentenyl-diphosphatehexaprenylcistransferase (rxn14334_c0), EC 2.5.1.-, 2.5.1.31
   Isopentenyldiphosphate + ditrans,tricis-Hexaprenyl diphosphate => PPi + H+ + ditrans,tetracis-Heptaprenyl diphosphate  (cytosol)
   Genes: bin18_SPAdes_re-assembly_contigs.fa_assembly.RAST.CDS.1374 and bin18_SPAdes_re-assembly_contigs.fa_assembly.RAST.CDS.1374_mRNA

85. ditrans,tetracis-heptaprenyl-diphosphate:isopentenyl-diphosphateheptaprenylcistransferase (rxn14040_c0), EC 2.5.1.-, 2.5.1.31
   Isopentenyldiphosphate + ditrans,tetracis-Heptaprenyl diphosphate => PPi + H+ + ditrans,pentacis-Octaprenyl diphosphate  (cytosol)
   Genes: bin18_SPAdes_re-assembly_contigs.fa_assembly.RAST.CDS.1374 and bin18_SPAdes_re-assembly_contigs.fa_assembly.RAST.CDS.1374_mRNA

86. ditrans,pentacis-octaprenyl-diphosphate:isopentenyl-diphosphateoctaprenylcistransferase (rxn14011_c0), EC 2.5.1.-, 2.5.1.31
   Isopentenyldiphosphate + ditrans,pentacis-Octaprenyl diphosphate => PPi + H+ + ditrans,hexacis-Nonaprenyl diphosphate  (cytosol)
   Genes: bin18_SPAdes_re-assembly_contigs.fa_assembly.RAST.CDS.1374 and bin18_SPAdes_re-assembly_contigs.fa_assembly.RAST.CDS.1374_mRNA

87. ditrans,hexacis-nonaprenyl-diphosphate:isopentenyl-diphosphatenonaprenylcistransferase (rxn13957_c0), EC 2.5.1.-, 2.5.1.31
   Isopentenyldiphosphate + ditrans,hexacis-Nonaprenyl diphosphate => PPi + H+ + all trans Decaprenyl diphosphate  (cytosol)
   Genes: bin18_SPAdes_re-assembly_contigs.fa_assembly.RAST.CDS.1374 and bin18_SPAdes_re-assembly_contigs.fa_assembly.RAST.CDS.1374_mRNA

88. di-trans,poly-cis-decaprenyl-diphosphate:isopentenyl-diphosphate undecaprenylcistransferase (rxn05030_c0), EC 2.5.1.-, 2.5.1.31
   Isopentenyldiphosphate + all trans Decaprenyl diphosphate => PPi + H+ + Bactoprenyl diphosphate  (cytosol)
   Genes: bin18_SPAdes_re-assembly_contigs.fa_assembly.RAST.CDS.1374 and bin18_SPAdes_re-assembly_contigs.fa_assembly.RAST.CDS.1374_mRNA

89. rxn04132 (rxn04132_c0)
   H2O + 5-Hydroxyisourate => CO2 + H+ + (R)-Allantoin  (cytosol)

90. rxn04133 (rxn04133_c0)
   H2O + 5-Hydroxyisourate => CO2 + H+ + Allantoin  (cytosol)

91. RXN-13329 (rxn23589_c0)
   NH3 + Glyoxalate => H2O + Iminoglycine  (cytosol)

92. rxn12008 (rxn12008_c0), EC 2.5.1.-
   all-trans-Heptaprenyl diphosphate + Isopentenyldiphosphate => Farnesylfarnesylgeraniol + PPi + H+  (cytosol)

93. stearoyl-cardiolipin synthase (rxn10336_c0)
   2 Phosphatidylglycerol dioctadecanoyl => Glycerol + Stearoylcardiolipin (B. subtilis)  (cytosol)

94. 2-Acetolactate pyruvate-lyase (carboxylating) (rxn02185_c0), EC 2.2.1.6
   Pyruvate + 2-Hydroxyethyl-ThPP => ALCTT + TPP  (cytosol)